Cardiolipin Biosynthesis CL(18:1(9Z)/22:5(4Z,7Z,10Z,13Z,16Z)/16:0/18:0) (SMP0293367, PW298993)

Organism: Mus musculus
Category: Metabolite Pathway / Metabolic
Propagated by homology from PW217621

Summary
Cardiolipin (CL) is an important component of the inner mitochondrial membrane where it constitutes about 20% of the total lipid composition. It is essential for the optimal function of numerous enzymes that are involved in mitochondrial energy metabolism (Wikipedia). Cardiolipin biosynthesis occurs mainly in the mitochondria, but there also exists an alternative synthesis route for CDP-diacylglycerol that takes place in the endoplasmic reticulum. This second route may supplement this pathway. All membrane-localized enzymes are coloured dark green in the image. First, dihydroxyacetone phosphate (or glycerone phosphate) from glycolysis is used by the cytosolic enzyme glycerol-3-phosphate dehydrogenase [NAD(+)] to synthesize sn-glycerol 3-phosphate. Second, the mitochondrial outer membrane enzyme glycerol-3-phosphate acyltransferase esterifies an acyl-group to the sn-1 position of sn-glycerol 3-phosphate to form 1-acyl-sn-glycerol 3-phosphate (lysophosphatidic acid or LPA). Third, the enzyme 1-acyl-sn-glycerol-3-phosphate acyltransferase converts LPA into phosphatidic acid (PA or 1,2-diacyl-sn-glycerol 3-phosphate) by esterifying an acyl-group to the sn-2 position of the glycerol backbone. PA is then transferred to the inner mitochondrial membrane to continue cardiolipin synthesis. Fourth, magnesium-dependent phosphatidate cytidylyltransferase catalyzes the conversion of PA into CDP-diacylglycerol. Fifth, CDP-diacylglycerol--glycerol-3-phosphate 3-phosphatidyltransferase synthesizes phosphatidylglycerophosphate (PGP). Sixth, phosphatidylglycerophosphatase and protein-tyrosine phosphatase dephosphorylates PGP to form phosphatidylglycerol (PG). Last, cardiolipin synthase catalyzes the synthesis of cardiolipin by transferring a phosphatidyl group from a second CDP-diacylglycerol to PG. It requires a divalent metal cation cofactor.

Reactions among these elements
1. Dihydroxyacetone phosphate + NADH => Glycerol 3-phosphate + NAD; enzyme: Glycerol-3-phosphate dehydrogenase [NAD(+)], cytoplasmic (Gpd1)
2. Oleoyl-CoA + Glycerol 3-phosphate => Coenzyme A + LysoPA(18:1(9Z)/0:0); enzyme: Glycerol-3-phosphate acyltransferase (Gpam), glycerol-3-phosphate acyltransferase
3. LysoPA(18:1(9Z)/0:0) + Osbondoyl-CoA => PA(18:1(9Z)/22:5(4Z,7Z,10Z,13Z,16Z)) + Coenzyme A; enzyme: 1-Acyl-sn-glycerol-3-phosphate acyltransferase epsilon (Agpat5)
4. Cytidine triphosphate + PA(18:1(9Z)/22:5(4Z,7Z,10Z,13Z,16Z)) => Pyrophosphate + CDP-DG(18:1(9Z)/22:5(4Z,7Z,10Z,13Z,16Z)); enzyme: Phosphatidate cytidylyltransferase 2 (Cds2)
5. CDP-DG(18:1(9Z)/22:5(4Z,7Z,10Z,13Z,16Z)) + Glycerol 3-phosphate => PGP(18:1(9Z)/22:5(4Z,7Z,10Z,13Z,16Z)) + Cytidine monophosphate; enzyme: CDP-diacylglycerol--glycerol-3-phosphate 3-phosphatidyltransferase, mitochondrial (Pgs1)

Proteins
Glycerol-3-phosphate dehydrogenase [NAD(+)], cytoplasmic (Gpd1, P13707); Glycerol-3-phosphate dehydrogenase [NAD(+)], cytoplasmic (Gpd1, Q5DTS5); 1-Acyl-sn-glycerol-3-phosphate acyltransferase epsilon (Agpat5, Q9D1E8); 1-acyl-sn-glycerol-3-phosphate acyltransferase epsilon (Agpat5, Q8CGN6); Phosphatidate cytidylyltransferase 2 (Cds2, Q99L43); Phosphatidate cytidylyltransferase 2 (Cds2, Q6NSU1); CDP-diacylglycerol--glycerol-3-phosphate 3-phosphatidyltransferase, mitochondrial (Pgs1, Q8BHF7); CDP-diacylglycerol--glycerol-3-phosphate 3-phosphatidyltransferase, mitochondrial (Pgs1, Q8R4R7); Phosphatidylglycerophosphatase and protein-tyrosine phosphatase 1 (Ptpmt1, Q66GT5); Phosphatidylglycerophosphatase and protein-tyrosine phosphatase 1 (Ptpmt1, Q9D622); Glycerol-3-phosphate acyltransferase; Cardiolipin synthase

Genes in the diagram
Gpam, Crls1

Metabolites
CDP-DG(16:0/18:0); CDP-DG(18:1(9Z)/22:5(4Z,7Z,10Z,13Z,16Z)); Coenzyme A; Cytidine monophosphate; Cytidine triphosphate; Dihydroxyacetone phosphate; Glycerol 3-phosphate; Hydrogen Ion; LysoPA(18:1(9Z)/0:0); NAD; NADH; Oleoyl-CoA; Osbondoyl-CoA; PA(18:1(9Z)/22:5(4Z,7Z,10Z,13Z,16Z)); PG(16:0/16:0); PGP(18:1(9Z)/22:5(4Z,7Z,10Z,13Z,16Z)); Phosphate; Pyrophosphate; Water

References
PMID 3027100, PMID 3755721, PMID 3015943, PMID 1721057, PMID 16682971, PMID 16141072